Gut microbiome atlas model msp_0330: Sphingolipid metabolism
Organism: Firmicutes bacterium CAG:534 (metagenomic species pangenome msp_0330)
6 reactions.
The model file names no subsystems; reactions are grouped by the subsystem or pathway that their identifiers have in BiGG, VMH, KEGG or MetaCyc, so a group may be only a fragment of its pathway.

1. Sphinganine:NADP+ 3-oxidoreductase, EC 1.1.1.102
   NADPH + H+ + 3-Dehydrosphinganine -> NADP + Sphinganine  (cytosol)

2. beta-D-Galactosyl-1,4-beta-D-glucosylceramide galactohydrolase, EC 3.2.1.23
   H2O + LacCer -> beta D-Galactose + Glucocerebroside  (cytosol)

3. D-Glucosyl-N-acylsphingosine glucohydrolase, EC 3.2.1.45
   H2O + Glucocerebroside -> D-Glucose + Ceramide  (cytosol)

4. Acylneuraminyl hydrolase, EC 3.2.1.18
   H2O + GM4 -> Neu5Ac + Cerebroside  (cytosol)

5. beta-D-Galactosyl-1,4-beta-D-glucosylceramide galactohydrolase, EC 3.2.1.23
   H2O + LacCer -> Galactose + Glucocerebroside  (cytosol)

6. Digalactosylceramide galactohydrolase, EC 3.2.1.22
   H2O + Digalactosylceramide -> Galactose + Cerebroside  (cytosol)